Path2Models BMID000000140686: Polyketide sugar unit biosynthesis
Organism: Arcobacter sp. L
1 reaction and 1 gene.
The model assigns no subsystems; reactions are grouped by the KEGG pathway of their KEGG reaction, so a group may be only a fragment of its pathway. Arrows are two-way because the pipeline did not curate directions.

1. dTDP-4-dehydro-6-deoxy-D-glucose 3,5-epimerase, EC 5.1.3.13
   dTDP-4-dehydro-6-deoxy-L-mannose(2-) <-> dTDP-4-dehydro-6-deoxy-alpha-D-glucose  (intracellular)
   Genes: ABLL_0824